SRR9220428.asm1 (Gibbons-Lab/2021_microbiome_course_data): Nucleotides
Organism: an organism or community that the file does not name
7 reactions and 7 genes.
The model file names no subsystems; reactions are grouped by the subsystem or pathway that their identifiers have in BiGG, VMH, KEGG or MetaCyc, so a group may be only a fragment of its pathway.

1. Adenylate kinase (d form) (ADKd)
   DAMP + DATP <-> 2 DADP  (cytosol)
   Genes: k141_152_86

2. 3'-Phospho-5'-adenylyl sulfate 3'-phosphohydrolase (BPNT2), EC 3.1.3.7
   H2O + 3'-Phosphoadenylyl sulfate -> Adenosine 5'-phosphosulfate + Phosphate  (cytosol)
   Genes: k141_1_78

3. Adenylate kinase (CPK1)
   CMP + CTP <-> 2 CDP  (cytosol)
   Genes: k141_152_86

4. Adenylate kinase (CYTK2_1)
   CTP + DCMP <-> CDP + DCDP  (cytosol)
   Genes: k141_152_86

5. Nucleoside-diphosphatase (dUDP) (NDP8), EC 3.6.1.23
   DUDP + H2O -> DUMP + H+ + Phosphate  (cytosol)
   Genes: k141_62_44

6. Nucleoside-diphosphate kinase (ATP dIDP) (NDPK10), EC 2.7.4.6
   ATP + DIDP; 2'-deoxyinosine-5'-diphosphate(3-) <-> ADP + DITP(4-)  (cytosol)
   Genes: k141_99_241

7. Sulfate adenylyltransferase (SADT), EC 2.7.7.4
   ATP + H+ + Sulfate -> Adenosine 5'-phosphosulfate + Diphosphate  (cytosol)
   Genes: k141_179_93 or (k141_179_94 and k141_179_95)

Genes: k141_152_86, k141_1_78, k141_62_44, k141_99_241, k141_179_93, k141_179_94, k141_179_95